Alanine and aspartate metabolism in Klebsiella pneumoniae pneumoniae MGH78578
Subsystem of AGORA2 Klebsiella pneumoniae pneumoniae MGH78578, a genome-scale metabolic model of Klebsiella pneumoniae pneumoniae MGH78578, version 2.01. It holds 11 reactions and 19 genes.
Reactions are grouped by the subsystem they have in other AGORA2 strains.

reaction | equation | compartment | EC | gene rule | PMID
AGTi: Alanine glyoxylate aminotransferase (irreversible) | L-alanine + glyoxylate -> Glycine + Pyruvate | cytoplasm | 2.6.1.44 | 272620.3.peg.1773 | -
ALAR: Alanine Racemase | L-alanine <-> D-alanine | cytoplasm | 5.1.1.1 | 272620.3.2318.peg or 272620.3.4458.peg | -
ALAALA: D-alanine--D-alanine ligase (EC 6.3.2.4) | 2 D-alanine + ATP -> ADP + D-Alanyl-D-alanine + H+ + phosphate | cytoplasm | 6.3.2.4 | 272620.3.peg.324 or 272620.3.peg.97 | -
DAAD: D-Amino acid dehydrogenase | D-alanine + FAD + H2O -> FADH2 + Ammonium + Pyruvate | cytoplasm | 1.4.99.1 | 272620.3.peg.2319 | -
ARGSL: Argininosuccinate Lyase | N(omega)-(L-Arginino)succinate <-> L-arginine + Fumarate | cytoplasm | 4.3.2.1 | 272620.3.1157_25.peg or 272620.3.4291_26.peg | -
ARGSS: Argininosuccinate Synthase | L-aspartate + ATP + L-citrulline -> AMP + N(omega)-(L-Arginino)succinate + H+ + Diphosphate | cytoplasm | 6.3.4.5 | 272620.3.3624_23.peg | -
ASNS1: Asparagine Synthase (Glutamine-Hydrolysing) | L-aspartate + ATP + L-glutamine + H2O -> AMP + L-asparagine + L-glutamate + H+ + Diphosphate | cytoplasm | 6.3.5.4 | 272620.3.709_11.peg | -
r0127: L-Asparagine Amidohydrolase / Cyanoamino Acid Metabolism / Nitrogen Metabolism Ec:3.5.1.1 Ec:3.5.1.38 | L-asparagine + H2O -> L-aspartate + Ammonium | cytoplasm | 3.5.1.38 | 272620.3.1184_15.peg or 272620.3.1222_16.peg | -
ASNS2: asparagine synthetase | L-aspartate + ATP + Ammonium -> AMP + L-asparagine + H+ + Diphosphate | cytoplasm | 6.3.1.1 | 272620.3.4192.peg | -
ASPT: L-aspartase | L-aspartate -> Fumarate + Ammonium | cytoplasm | 4.3.1.1 | 272620.9.peg.2 or 272620.3.peg.4276 or 272620.3.peg.4430 or 272620.3.peg.4545 | -
ASPTA: Aspartate Transaminase | 2-Oxoglutarate + L-aspartate <-> L-glutamate + Oxaloacetate | cytoplasm | 2.6.1.1 | 272620.3.1380.peg or 272620.3.972.peg | -

Genes: 272620.3.peg.1773, 272620.3.peg.324, 272620.3.peg.97, 272620.3.2318.peg, 272620.3.4458.peg, 272620.3.1157_25.peg, 272620.3.4291_26.peg, 272620.3.3624_23.peg, 272620.3.709_11.peg, 272620.3.4192.peg, 272620.9.peg.2, 272620.3.peg.4276, 272620.3.peg.4430, 272620.3.peg.4545, 272620.3.1380.peg, 272620.3.972.peg, 272620.3.peg.2319, 272620.3.1184_15.peg, 272620.3.1222_16.peg